A KEGG organism pathway
Organism: Streptomyces sp. F41 (Prokaryotes > Bacteria > Actinomycetota > Streptomyces)
Genes are placed on KEGG's reference pathway by orthology. The organism may not use every step.
Only part of this genome's gene assignments is listed here.

Reactions:
- L-Glutamate => gamma-L-Glutamyl-L-cysteine. ATP + L-Glutamate + L-Cysteine <=> ADP + Orthophosphate + gamma-L-Glutamyl-L-cysteine (R00894, EC 6.3.2.2). Catalysed by glutamate---cysteine ligase: egtA (WID27_02925).
- Glutathione => Cys-Gly + L-Glutamate. Glutathione + H2O <=> Cys-Gly + L-Glutamate (R00494, EC 3.4.19.13). Catalysed by gamma-glutamyltranspeptidase / glutathione hydrolase: ggt (WID27_06425).
- Cys-Gly => Glycine + L-Cysteine. Cys-Gly + H2O <=> L-Cysteine + Glycine (R00899, EC 3.4.11.2). Catalysed by aminopeptidase N: pepN (WID27_26140), pepN (WID27_26170), pepN (WID27_29475).
- Glutathione + L-Amino acid => (5-L-Glutamyl)-L-amino acid + Cys-Gly. Glutathione + L-Amino acid <=> Cys-Gly + (5-L-Glutamyl)-L-amino acid (R01262, EC 2.3.2.2). Catalysed by gamma-glutamyltranspeptidase / glutathione hydrolase: ggt.
- R-S-Glutathione => R-S-Cysteinylglycine + L-Glutamate. R-S-Glutathione + H2O <=> R-S-Cysteinylglycine + L-Glutamate (R03916, EC 2.3.2.2). Catalysed by gamma-glutamyltranspeptidase / glutathione hydrolase: ggt.
- R-S-Cysteinylglycine => S-Substituted L-cysteine + Glycine. R-S-Cysteinylglycine + H2O <=> S-Substituted L-cysteine + Glycine (R04951, EC 3.4.11.2). Catalysed by aminopeptidase N: pepN.
- NADP+ => NADPH. 6-Phospho-D-gluconate + NADP+ <=> D-Ribulose 5-phosphate + CO2 + NADPH + H+ (R01528, EC 1.1.1.44). Catalysed by 6-phosphogluconate dehydrogenase: gndA (WID27_03300), gnd (WID27_19080).
- NADP+ => NADPH. beta-D-Glucose 6-phosphate + NADP+ <=> D-Glucono-1,5-lactone 6-phosphate + NADPH + H+ (R02736, EC 1.1.1.363, 1.1.1.49). Catalysed by glucose-6-phosphate 1-dehydrogenase: zwf (WID27_29860).

The pathway described above: Glutathione metabolism - Streptomyces sp. F41
KEGG pathway stfi00480
Class: Metabolism > Metabolism of other amino acids
